Acyl-CoA hydrolysis in Homo sapiens
Subsystem of blankName (saracardoso/Metabolic_Models), a genome-scale metabolic model of Homo sapiens. It holds 62 reactions and 8 genes.

reaction | equation | compartment | EC | gene rule | PMID
MAR00154 | H2O + propanoyl-CoA => CoA + H+ + propanoate | cytosol | 3.1.2.2 | ACOT7 or ACOT2 or ACOT9 or BAAT or ACOT4 or ACOT1 or ACOT6 | 11013297, 11013297
MAR00189 | H2O + lauroyl-CoA => CoA + H+ + lauric acid | cytosol | 3.1.2.2 | ACOT7 or ACOT2 or BAAT or ACOT4 or ACOT1 or ACOT6 | - Closed in the default model.
MAR00193 | H2O + tridecanoyl-CoA => CoA + H+ + tridecylic acid | cytosol | 3.1.2.2 | ACOT7 or ACOT2 or BAAT or ACOT4 or ACOT1 or ACOT6 | - Closed in the default model.
MAR00197 | H2O + myristoyl-CoA => CoA + H+ + myristic acid | cytosol | 3.1.2.2 | ACOT7 or ACOT2 or BAAT or ACOT4 or ACOT1 or ACOT6 | - Closed in the default model.
MAR00201 | (9E)-tetradecenoyl-CoA + H2O => (9E)-tetradecenoic acid + CoA + H+ | cytosol | 3.1.2.2 | ACOT7 or ACOT2 or BAAT or ACOT4 or ACOT1 or ACOT6 | - Closed in the default model.
MAR00206 | (7Z)-tetradecenoyl-CoA + H2O => (7Z)-tetradecenoic acid + CoA + H+ | cytosol | 3.1.2.2 | ACOT7 or ACOT2 or BAAT or ACOT4 or ACOT1 or ACOT6 | - Closed in the default model.
MAR00210 | 5-tetradecenoyl-CoA + H2O => CoA + H+ + physeteric acid | cytosol | 3.1.2.2 | ACOT7 or ACOT2 or BAAT or ACOT4 or ACOT1 or ACOT6 | - Closed in the default model.
MAR00214 | H2O + pentadecanoyl-CoA => CoA + H+ + pentadecylic acid | cytosol | 3.1.2.2 | ACOT7 or ACOT2 or BAAT or ACOT4 or ACOT1 or ACOT6 | - Closed in the default model.
MAR00223 | H2O + palmitoyl-CoA => CoA + H+ + palmitate | cytosol | 3.1.2.2 | ACOT7 or ACOT2 or BAAT or ACOT4 or ACOT1 or ACOT6 | - Closed in the default model.
MAR00230 | H2O + palmitoleoyl-CoA => CoA + H+ + palmitolate | cytosol | 3.1.2.2 | ACOT7 or ACOT2 or BAAT or ACOT4 or ACOT1 or ACOT6 | - Closed in the default model.
MAR00234 | 7-hexadecenoyl-CoA + H2O => 7-palmitoleic acid + CoA + H+ | cytosol | 3.1.2.2 | ACOT7 or ACOT2 or BAAT or ACOT4 or ACOT1 or ACOT6 | - Closed in the default model.
MAR00238 | H2O + heptadecanoyl-CoA => CoA + H+ + margaric acid | cytosol | 3.1.2.2 | ACOT7 or ACOT2 or BAAT or ACOT4 or ACOT1 or ACOT6 | - Closed in the default model.
MAR00242 | (10Z)-heptadecenoyl-CoA + H2O => (10Z)-heptadecenoic acid + CoA + H+ | cytosol | 3.1.2.2 | ACOT7 or ACOT2 or BAAT or ACOT4 or ACOT1 or ACOT6 | - Closed in the default model.
MAR00246 | 9-heptadecenoyl-CoA + H2O => 9-heptadecylenic acid + CoA + H+ | cytosol | 3.1.2.2 | ACOT7 or ACOT2 or BAAT or ACOT4 or ACOT1 or ACOT6 | - Closed in the default model.
MAR00250 | H2O + stearoyl-CoA => CoA + H+ + stearate | cytosol | 3.1.2.2 | ACOT7 or ACOT2 or BAAT or ACOT4 or ACOT1 or ACOT6 | 10092594, 9153233, 16103133, 16940157, 16103133, 16940157, 10578051, 16103133, 16940157, 16103133, 16940157, 16103133, 16940157, 16940157 Closed in the default model.
MAR00256 | (13Z)-octadecenoyl-CoA + H2O => (13Z)-octadecenoic acid + CoA + H+ | cytosol | 3.1.2.2 | ACOT7 or ACOT2 or BAAT or ACOT4 or ACOT1 or ACOT6 | - Closed in the default model.
MAR00260 | cis-vaccenoyl-CoA + H2O => cis-vaccenic acid + CoA + H+ | cytosol | 3.1.2.2 | ACOT7 or ACOT2 or BAAT or ACOT4 or ACOT1 or ACOT6 | - Closed in the default model.
MAR00264 | H2O + oleoyl-CoA => CoA + H+ + oleate | cytosol | 3.1.2.2 | ACOT7 or ACOT2 or BAAT or ACOT4 or ACOT1 or ACOT6 | - Closed in the default model.
MAR00268 | (9E)-octadecenoyl-CoA + H2O => CoA + elaidate + H+ | cytosol | 3.1.2.2 | ACOT7 or ACOT2 or BAAT or ACOT4 or ACOT1 or ACOT6 | - Closed in the default model.
MAR00272 | (7Z)-octadecenoyl-CoA + H2O => (7Z)-octadecenoic acid + CoA + H+ | cytosol | 3.1.2.2 | ACOT7 or ACOT2 or BAAT or ACOT4 or ACOT1 or ACOT6 | - Closed in the default model.
MAR00276 | (6Z,9Z)-octadecadienoyl-CoA + H2O => (6Z,9Z)-octadecadienoic acid + CoA + H+ | cytosol | 3.1.2.2 | ACOT7 or ACOT2 or BAAT or ACOT4 or ACOT1 or ACOT6 | - Closed in the default model.
MAR00280 | H2O + nonadecanoyl-CoA => CoA + H+ + nonadecylic acid | cytosol | 3.1.2.2 | ACOT7 or ACOT2 or BAAT or ACOT4 or ACOT1 or ACOT6 | - Closed in the default model.
MAR00284 | eicosanoyl-CoA + H2O => CoA + eicosanoate + H+ | cytosol | 3.1.2.2 | ACOT7 or ACOT2 or BAAT or ACOT4 or ACOT1 or ACOT6 | 10092594, 9153233, 16103133, 16940157, 16103133, 16940157, 10578051, 16103133, 16940157, 16103133, 16940157, 16103133, 16940157, 16940157 Closed in the default model.
MAR00290 | (13Z)-eicosenoyl-CoA + H2O => (13Z)-eicosenoic acid + CoA + H+ | cytosol | 3.1.2.2 | ACOT7 or ACOT2 or BAAT or ACOT4 or ACOT1 or ACOT6 | - Closed in the default model.
MAR00294 | (11Z)-eicosenoyl-CoA + H2O => cis-gondoic acid + CoA + H+ | cytosol | 3.1.2.2 | ACOT7 or ACOT2 or BAAT or ACOT4 or ACOT1 or ACOT6 | - Closed in the default model.
MAR00298 | 9-eicosenoyl-CoA + H2O => 9-eicosenoic acid + CoA + H+ | cytosol | 3.1.2.2 | ACOT7 or ACOT2 or BAAT or ACOT4 or ACOT1 or ACOT6 | - Closed in the default model.
MAR00302 | (8Z,11Z)-eicosadienoyl-CoA + H2O => 8,11-eicosadienoic acid + CoA + H+ | cytosol | 3.1.2.2 | ACOT7 or ACOT2 or BAAT or ACOT4 or ACOT1 or ACOT6 | - Closed in the default model.
MAR00306 | (5Z,8Z,11Z)-eicosatrienoyl-CoA + H2O => CoA + H+ + mead acid | cytosol | 3.1.2.2 | ACOT7 or ACOT2 or BAAT or ACOT4 or ACOT1 or ACOT6 | - Closed in the default model.
MAR00310 | H2O + heneicosanoyl-CoA => CoA + H+ + henicosanoic acid | cytosol | 3.1.2.2 | ACOT7 or ACOT2 or BAAT or ACOT4 or ACOT1 or ACOT6 | - Closed in the default model.
MAR00314 | docosanoyl-CoA + H2O => behenic acid + CoA + H+ | cytosol | 3.1.2.2 | ACOT7 or ACOT2 or BAAT or ACOT4 or ACOT1 or ACOT6 | 10092594, 9153233, 16103133, 16940157, 16103133, 16940157, 10578051, 16103133, 16940157, 16103133, 16940157, 16103133, 16940157, 16940157 Closed in the default model.
MAR00320 | (13Z)-docosenoyl-CoA + H2O => cis-erucic acid + CoA + H+ | cytosol | 3.1.2.2 | ACOT7 or ACOT2 or BAAT or ACOT4 or ACOT1 or ACOT6 | - Closed in the default model.
MAR00324 | (11Z)-docosenoyl-CoA + H2O => cis-cetoleic acid + CoA + H+ | cytosol | 3.1.2.2 | ACOT7 or ACOT2 or BAAT or ACOT4 or ACOT1 or ACOT6 | - Closed in the default model.
MAR00328 | H2O + tricosanoyl-CoA => CoA + H+ + tricosanoic acid | cytosol | 3.1.2.2 | ACOT7 or ACOT2 or BAAT or ACOT4 or ACOT1 or ACOT6 | - Closed in the default model.
MAR00332 | H2O + tetracosanoyl-CoA => CoA + H+ + lignocerate | cytosol | 3.1.2.2 | ACOT7 or ACOT2 or BAAT or ACOT4 or ACOT1 or ACOT6 | 10092594, 9153233, 16103133, 16940157, 16103133, 16940157, 10578051, 16103133, 16940157, 16103133, 16940157, 16103133, 16940157, 16940157 Closed in the default model.
MAR00338 | (15Z)-tetracosenoyl-CoA + H2O => CoA + H+ + nervonic acid | cytosol | 3.1.2.2 | ACOT7 or ACOT2 or BAAT or ACOT4 or ACOT1 or ACOT6 | - Closed in the default model.
MAR00342 | H2O + hexacosanoyl-CoA => cerotic acid + CoA + H+ | cytosol | 3.1.2.2 | ACOT7 or ACOT2 or BAAT or ACOT4 or ACOT1 or ACOT6 | - Closed in the default model.
MAR00346 | H2O + hexacosenoyl-CoA => CoA + H+ + ximenic acid | cytosol | 3.1.2.2 | ACOT7 or ACOT2 or BAAT or ACOT4 or ACOT1 or ACOT6 | - Closed in the default model.
MAR00350 | H2O + linolenoyl-CoA => CoA + H+ + linolenate | cytosol | 3.1.2.2 | ACOT7 or ACOT2 or BAAT or ACOT4 or ACOT1 or ACOT6 | - Closed in the default model.
MAR00354 | (6Z,9Z,12Z,15Z)-octadecatetraenoyl-CoA + H2O => CoA + H+ + stearidonic acid | cytosol | 3.1.2.2 | ACOT7 or ACOT2 or BAAT or ACOT4 or ACOT1 or ACOT6 | - Closed in the default model.
MAR00358 | (8Z,11Z,14Z,17Z)-eicosatetraenoyl-CoA + H2O => CoA + H+ + omega-3-arachidonic acid | cytosol | 3.1.2.2 | ACOT7 or ACOT2 or BAAT or ACOT4 or ACOT1 or ACOT6 | - Closed in the default model.
MAR00362 | (5Z,8Z,11Z,14Z,17Z)-eicosapentaenoyl-CoA + H2O => CoA + EPA + H+ | cytosol | 3.1.2.2 | ACOT7 or ACOT2 or BAAT or ACOT4 or ACOT1 or ACOT6 | - Closed in the default model.
MAR00366 | (7Z,10Z,13Z,16Z,19Z)-docosapentaenoyl-CoA + H2O => CoA + DPA + H+ | cytosol | 3.1.2.2 | ACOT7 or ACOT2 or BAAT or ACOT4 or ACOT1 or ACOT6 | - Closed in the default model.
MAR00370 | (9Z,12Z,15Z,18Z,21Z)-tetracosapentaenoyl-CoA + H2O => (9Z,12Z,15Z,18Z,21Z)-TPA + CoA + H+ | cytosol | 3.1.2.2 | ACOT7 or ACOT2 or BAAT or ACOT4 or ACOT1 or ACOT6 | - Closed in the default model.
MAR00374 | (6Z,9Z,12Z,15Z,18Z,21Z)-tetracosahexaenoyl-CoA + H2O => (6Z,9Z,12Z,15Z,18Z,21Z)-THA + CoA + H+ | cytosol | 3.1.2.2 | ACOT7 or ACOT2 or BAAT or ACOT4 or ACOT1 or ACOT6 | - Closed in the default model.
MAR00378 | (4Z,7Z,10Z,13Z,16Z,19Z)-docosahexaenoyl-CoA + H2O => CoA + DHA + H+ | cytosol | 3.1.2.2 | ACOT7 or ACOT2 or BAAT or ACOT4 or ACOT1 or ACOT6 | - Closed in the default model.
MAR00382 | (11Z,14Z,17Z)-eicosatrienoyl-CoA + H2O => (11Z,14Z,17Z)-eicosatrienoic acid + CoA + H+ | cytosol | 3.1.2.2 | ACOT7 or ACOT2 or BAAT or ACOT4 or ACOT1 or ACOT6 | - Closed in the default model.
MAR00386 | 13,16,19-docosatrienoyl-CoA + H2O => 13,16,19-docosatrienoic acid + CoA + H+ | cytosol | 3.1.2.2 | ACOT7 or ACOT2 or BAAT or ACOT4 or ACOT1 or ACOT6 | - Closed in the default model.
MAR00390 | 10,13,16,19-docosatetraenoyl-CoA + H2O => 10,13,16,19-docosatetraenoic acid + CoA + H+ | cytosol | 3.1.2.2 | ACOT7 or ACOT2 or BAAT or ACOT4 or ACOT1 or ACOT6 | - Closed in the default model.
MAR00394 | 12,15,18,21-tetracosatetraenoyl-CoA + H2O => 12,15,18,21-tetracosatetraenoic acid + CoA + H+ | cytosol | 3.1.2.2 | ACOT7 or ACOT2 or BAAT or ACOT4 or ACOT1 or ACOT6 | - Closed in the default model.
MAR00398 | H2O + linoleoyl-CoA => CoA + H+ + linoleate | cytosol | 3.1.2.2 | ACOT7 or ACOT2 or BAAT or ACOT4 or ACOT1 or ACOT6 | - Closed in the default model.
MAR00402 | gamma-linolenoyl-CoA + H2O => CoA + gamma-linolenate + H+ | cytosol | 3.1.2.2 | ACOT7 or ACOT2 or BAAT or ACOT4 or ACOT1 or ACOT6 | - Closed in the default model.
MAR00406 | dihomo-gamma-linolenoyl-CoA + H2O => CoA + dihomo-gamma-linolenate + H+ | cytosol | 3.1.2.2 | ACOT7 or ACOT2 or BAAT or ACOT4 or ACOT1 or ACOT6 | - Closed in the default model.
MAR00410 | arachidonyl-CoA + H2O => arachidonate + CoA + H+ | cytosol | 3.1.2.2 | ACOT7 or ACOT2 or BAAT or ACOT4 or ACOT1 or ACOT6 | - Closed in the default model.
MAR00414 | (7Z,10Z,13Z,16Z)-docosatetraenoyl-CoA + H2O => adrenic acid + CoA + H+ | cytosol | 3.1.2.2 | ACOT7 or ACOT2 or BAAT or ACOT4 or ACOT1 or ACOT6 | - Closed in the default model.
MAR00418 | (9Z,12Z,15Z,18Z)-tetracosatetraenoyl-CoA + H2O => (9Z,12Z,15Z,18Z)-TTA + CoA + H+ | cytosol | 3.1.2.2 | ACOT7 or ACOT2 or BAAT or ACOT4 or ACOT1 or ACOT6 | - Closed in the default model.
MAR00422 | (6Z,9Z,12Z,15Z,18Z)-tetracosapentaenoyl-CoA + H2O => (6Z,9Z,12Z,15Z,18Z)-TPA + CoA + H+ | cytosol | 3.1.2.2 | ACOT7 or ACOT2 or BAAT or ACOT4 or ACOT1 or ACOT6 | - Closed in the default model.
MAR00426 | (4Z,7Z,10Z,13Z,16Z)-docosapentaenoyl-CoA + H2O => (4Z,7Z,10Z,13Z,16Z)-DPA + CoA + H+ | cytosol | 3.1.2.2 | ACOT7 or ACOT2 or BAAT or ACOT4 or ACOT1 or ACOT6 | - Closed in the default model.
MAR00430 | (11Z,14Z)-eicosadienoyl-CoA + H2O => (11Z,14Z)-eicosadienoic acid + CoA + H+ | cytosol | 3.1.2.2 | ACOT7 or ACOT2 or BAAT or ACOT4 or ACOT1 or ACOT6 | - Closed in the default model.
MAR00434 | (13Z,16Z)-docosadienoyl-CoA + H2O => (13Z,16Z)-docosadienoic acid + CoA + H+ | cytosol | 3.1.2.2 | ACOT7 or ACOT2 or BAAT or ACOT4 or ACOT1 or ACOT6 | - Closed in the default model.
MAR00438 | 10,13,16-docosatrienoyl-CoA + H2O => 10,13,16-docosatriynoic acid + CoA + H+ | cytosol | 3.1.2.2 | ACOT7 or ACOT2 or BAAT or ACOT4 or ACOT1 or ACOT6 | - Closed in the default model.
MAR03475 | acetyl-CoA + H2O => acetate + CoA + H+ | peroxisome | 3.1.2.27 | ACOT8 | 10092594, 16756494
MAR03477 | formyl-CoA + H2O => CoA + formate + H+ | cytosol | - | - | 9166898